# Degradation of aromatic compounds - Eubacterium limosum
KEGG pathway elim01220
Organism: Eubacterium limosum (Prokaryotes > Bacteria > Clostridia > Eubacterium)
Derived from the reference map by orthology, which does not show that the pathway is active here.
Class: Pathway map

Reactions
- 2-Carboxy-2,5-dihydro-5-oxofuran-2-acetate => 2-Oxo-2,3-dihydrofuran-5-acetate. 2-Carboxy-2,5-dihydro-5-oxofuran-2-acetate <=> 2-Oxo-2,3-dihydrofuran-5-acetate + CO2 (R03470, EC 4.1.1.44). Catalysed by 4-carboxymuconolactone decarboxylase: B2M23_02725, B2M23_13340.
